Aromatic Compound degradation in Emergencia timonensis SN18
Subsystem of EMBL GEMs Emergencia timonensis SN18, a genome-scale metabolic model of Emergencia timonensis SN18. It holds 6 reactions and 2 genes.
The model file names no subsystems; reactions are grouped by the subsystem or pathway that their identifiers have in BiGG, VMH, KEGG or MetaCyc, so a group may be only a fragment of its pathway.

- CoA + 4 H+ + O-Succinylbenzoyl-CoA ⇌ Succinyl-CoA + Benzoyl-CoA in the cytosol. Benzoylsuccinyl-CoA thiolase, no gene assigned.
- 4 H+ + Succinyl-CoA + Benzoate ⇌ Succinate + Benzoyl-CoA in the cytosol. Succinyl:benzoate CoA transferase, encoded by BN6539_RS15820.
- 4-Hydroxybenzoate + Succinyl-CoA ⇌ Succinate + 4 hydroxybenoyl CoA in the cytosol. Succinyl:4-hydroxybenzoate CoA transferase, encoded by BN6539_RS15820.
- 6 H+ + 4 hydroxybenoyl CoA + Ferredoxin (reduced form 4:2) → H2O + Benzoyl-CoA + Ferredoxin (oxidized form 4:2) in the cytosol. 4-hydroxybenzoylCoA reducatse, no gene assigned.
- H2O + NAD+ + Benzaldehyde → 2 H+ + NADH + Benzoate in the cytosol. Benzaldehyde dehydrogenase (EC 1.2.1.29), encoded by BN6539_RS10505.
- H2O + NAD+ + 4-Hydroxybenzaldehyde → 4-Hydroxybenzoate + 2 H+ + NADH in the cytosol. VNDH 2 (EC 1.2.1.64), encoded by BN6539_RS10505.